Ascorbate and aldarate metabolism - Staphylococcus aureus subsp. aureus MW2 (CA-MRSA)
KEGG pathway sam00053
Organism: Staphylococcus aureus subsp. aureus MW2 (CA-MRSA) (Prokaryotes > Bacteria > Bacilli > Staphylococcus)
The steps and any description are KEGG's general ones. This genome's genes are matched to them by orthology.
Class: Metabolism > Carbohydrate metabolism

## Reactions
Ascorbate => L-Ascorbate 6-phosphate. Protein N(pi)-phospho-L-histidine + Ascorbate <=> Protein histidine + L-Ascorbate 6-phosphate (R07671, EC 2.7.1.194). Catalysed by ascorbate PTS system EIIA or EIIAB component: ORFID:MW0308 (MW0308); ascorbate PTS system EIIB component: hypothetical protein (MW0307); ascorbate PTS system EIIC component: ORFID:MW0306 (MW0306).
D-Glucuronolactone <=> D-Glucarate. D-Glucuronolactone + NAD+ + 2 H2O <=> D-Glucarate + NADH + H+ (R02957, EC 1.2.1.3). Catalysed by aldehyde dehydrogenase (NAD+): aldA (MW0142), ORFID:MW2046 (MW2046).
2,5-Dioxopentanoate <=> 2-Oxoglutarate. 2,5-Dioxopentanoate + NADP+ + H2O <=> 2-Oxoglutarate + NADPH + H+ (R00264, EC 1.2.1.3). Catalysed by aldehyde dehydrogenase (NAD+): aldA, ORFID:MW2046.
